NAD metabolism in Staphylococcus epidermidis VCU105
Subsystem of AGORA2 Staphylococcus epidermidis VCU105, a genome-scale metabolic model of Staphylococcus epidermidis VCU105, version 2.01. It holds 12 reactions and 11 genes.

reaction | equation | compartment | EC | gene rule | PMID
NADK: NAD Kinase | ATP + NAD+ => ADP + H+ + NADP+ | cytosol | 2.7.1.23 | SEVCU105_RS06515 | -
NADK2: NAD kinase (dTTP) | dTTP + NAD+ => dTDP + H+ + NADP+ | cytosol | 2.7.1.23 | SEVCU105_RS06515 | -
NMNAT: nicotinamide-nucleotide adenylyltransferase | ATP + H+ + NMN => NAD+ + Diphosphate | cytosol | 2.7.7.1, 2.7.7.18 | SEVCU105_RS01115 | -
NMNPH: NMN phosphatase | ADP + H+ + NMN => ATP + N-Ribosylnicotinamide | cytosol | 3.1.3.2 | SEVCU105_RS08775 | -
PNP: Purine-Nucleoside Phosphorylase | phosphate + N-Ribosylnicotinamide <=> H+ + Nicotinamide + alpha-D-Ribose 1-phosphate | cytosol | 2.4.2.-, 2.4.2.1 | SEVCU105_RS00315 or deoD [WP_001829961.1] | -
NNAM: nicotinamidase | H2O + Nicotinamide => Nicotinate + Ammonium | cytosol | 3.5.1.19 | SEVCU105_RS07510 | -
NAPRT: NAPRTase | H+ + Nicotinate + 5-Phospho-alpha-D-ribose 1-diphosphate => Nicotinate D-ribonucleotide + Diphosphate | cytosol | 2.4.2.11 | SEVCU105_RS07530 or WP_002470324.1 | -
NNATr: Nicotinate-Nucleotide Adenylyltransferase | ATP + H+ + Nicotinate D-ribonucleotide => Deamino-NAD+ + Diphosphate | cytosol | 2.7.7.1, 2.7.7.18 | 904328.3.1939_4.peg | -
NADS1: NAD synthase (nh3) | ATP + Deamino-NAD+ + Ammonium => AMP + H+ + NAD+ + Diphosphate | cytosol | 6.3.1.5, 6.3.5.1 | 904328.3.617.peg | -
NADS2: NAD Synthase (Glutamine-Hydrolysing) | ATP + Deamino-NAD+ + L-glutamine + H2O => AMP + L-glutamate + H+ + NAD+ + Diphosphate | cytosol | 6.3.5.1 | purS [WP_001831728.1] | -
NNDMBRT: Nicotinate-nucleotide dimethylbenzimidazole phosphoribosyltransferase | 5,6-Dimethylbenzimidazole + Nicotinate D-ribonucleotide => N1-(5-Phospho-alpha-D-ribosyl)-5,6-dimethylbenzimidazole + H+ + Nicotinate | cytosol | 2.4.2.21 | - | -
NP1_r: nucleotide phosphatase | H+ + Nicotinate + alpha-D-Ribose 1-phosphate <=> Nicotinate D-ribonucleoside + phosphate | cytosol | 2.4.2.1 | SEVCU105_RS00315 or deoD [WP_001829961.1] | -